One subsystem of Lahtvee2016 - Automatically generated model for S. cerevisiae - temp38_3 (BioModels MODEL1511100030), a genome-scale metabolic model of Saccharomyces cerevisiae: 8 reactions.

- L-glutamate + 2-oxoadipate <=> 2-oxoglutarate + L-2-aminoadipate in the cytosol. 2-aminoadipate transaminase (EC 2.6.1.39), no gene assigned.
- L-saccharopine + NAD(+) + H2O <=> NADH + 2-oxoglutarate + L-lysine in the cytosol. Saccharopine dehydrogenase [NAD+, L-lysine-forming] (EC 1.5.1.7), no gene assigned.
- ATP + NADPH + L-2-aminoadipate => AMP + NADP(+) + L-2-aminoadipate 6-semialdehyde + diphosphate in the cytosol. L-aminoadipate-semialdehyde dehydrogenase (EC 1.2.1.31), no gene assigned.
- NADPH + L-glutamate + L-2-aminoadipate 6-semialdehyde <=> L-saccharopine + NADP(+) + H2O in the cytosol. Saccharopine dehydrogenase [NADP+, L-glutamate-forming] (EC 1.5.1.10), no gene assigned.
- ATP + NADH + L-2-aminoadipate => AMP + NAD(+) + L-2-aminoadipate 6-semialdehyde + diphosphate in the cytosol. L-aminoadipate-semialdehyde dehydrogenase (EC 1.2.1.31), no gene assigned.
- NAD(+) + homoisocitrate <=> NADH + 2-oxoadipate + CO2 in the mitochondria. Homoisocitrate dehydrogenase, mitochondrial (EC 1.1.1.87), no gene assigned.
- homoisocitrate <=> but-1-ene-1,2,4-tricarboxylate + H2O in the mitochondria. Homoaconitase, mitochondrial (EC 4.2.1.36), no gene assigned.
- homocitrate <=> but-1-ene-1,2,4-tricarboxylate + H2O in the mitochondria. 2-methylcitrate dehydratase (EC 4.2.1.79), no gene assigned.

Subsystem: Lysine metabolism